AGORA2 Campylobacter jejuni subsp jejuni 84 25: Nucleotide interconversion
Organism: Campylobacter jejuni subsp jejuni 84 25
54 reactions and 31 genes.

1. Adenylate Kinase (ADK1), EC 2.7.4.3
   AMP + ATP <=> 2 ADP  (cytosol)
   Genes: 360110.4.948_17.peg

2. adenylate kinase (Inorganic triphosphate) (ADK2), EC 2.7.4.3
   AMP + triphosphate(5-) <=> ADP + Diphosphate  (cytosol)
   Genes: WP_002858481.1 or CJJ8425_RS03935

3. Adentylate Kinase (GTP) (ADK3), EC 2.7.4.10, 2.7.4.4
   AMP + GTP <=> ADP + GDP  (cytosol)
   Genes: 360110.4.948_17.peg

4. Adenosine Kinase (ADNK1), EC 2.7.1.20, 2.7.1.74
   Adenosine + ATP => ADP + AMP + H+  (cytosol)
   Genes: CJJ8425_RS07645 or WP_002851523.1

5. Adenylosuccinate Synthase (ADSS), EC 6.3.4.4
   L-aspartate + GTP + IMP => N6-(1,2-Dicarboxyethyl)-AMP + GDP + 2 H+ + phosphate  (cytosol)
   Genes: 360110.4.205.peg

6. 3, 5-Bisphosphate Nucleotidase (BPNT), EC 3.1.3.7, 3.1.3.97
   H2O + adenosine 3,5-bismonophosphate(4-) => AMP + phosphate  (cytosol)
   Genes: CJJ8425_RS08390

7. Cytidylate Kinase (CMP) (CYTK1), EC 2.7.4.14, 2.7.4.25
   ATP + CMP <=> ADP + CDP  (cytosol)

8. adenylate kinase (CTP) (ADK5)
   AMP + CTP <=> ADP + CDP  (cytosol)
   Genes: 360110.4.948_17.peg

9. Nucleoside-Diphosphate Kinase (ATP:CDP) (NDPK3), EC 2.7.4.6
   ATP + CDP <=> ADP + CTP  (cytosol)
   Genes: CJJ8425_RS02435 or WP_002858685.1

10. dCTP deaminase (DCTPD2), EC 3.5.4.13
   CTP + H2O + H+ => Ammonium + UTP  (cytosol)
   Genes: CJJ8425_RS06530 or WP_002854086.1

11. CTP Synthase (NH3) (CTPS1), EC 6.3.4.2
   ATP + Ammonium + UTP => ADP + CTP + 2 H+ + phosphate  (cytosol)
   Genes: CJJ8425_RS00405 or (CJJ8425_RS04045 or WP_002858632.1)

12. Nucleoside-Diphosphate Kinase (ATP:UDP) (NDPK2), EC 2.7.4.6
   ATP + UDP <=> ADP + UTP  (cytosol)
   Genes: 360110.4.1257_16.peg

13. Uridine triphosphate:AMP phosphotransferase (UTPATPT), EC 2.7.4.10
   AMP + UTP <=> ADP + UDP  (cytosol)
   Genes: 360110.4.948_17.peg

14. Ribonucleoside-Diphosphate Reductase (CDP) (RNDR3), EC 1.17.4.1
   CDP + Reduced thioredoxin => dCDP + H2O + Oxidized thioredoxin  (cytosol)
   Genes: CJJ8425_RS01720 or CJJ8425_RS00420

15. adenylate kinase (dCTP) (ADK8)
   AMP + dCTP <=> ADP + dCDP  (cytosol)
   Genes: 360110.4.948_17.peg

16. Nucleoside-Diphosphate Kinase (ATP:dCDP) (NDPK7), EC 2.7.4.6
   ATP + dCDP <=> ADP + dCTP  (cytosol)
   Genes: CJJ8425_RS02435 or WP_002858685.1

17. dCTP deaminase (DCTPD), EC 3.5.4.13
   dCTP + H2O + H+ => dUTP + Ammonium  (cytosol)
   Genes: WP_002854086.1 or CJJ8425_RS06530

18. adenylate kinase (dUTP) (ADK11)
   AMP + dUTP <=> ADP + dUDP  (cytosol)
   Genes: 360110.4.948_17.peg

19. Nucleoside-Diphosphate Kinase (ATP:dUDP) (NDPK6), EC 2.7.4.6
   ATP + dUDP <=> ADP + dUTP  (cytosol)
   Genes: CJJ8425_RS02435 or WP_002858685.1

20. ATP:dUMP Phosphotransferase (URIDK3), EC 3.2.1.18
   ATP + dUMP <=> ADP + dUDP  (cytosol)
   Genes: WP_002852746.1 or CJJ8425_RS05715

21. Deoxyguanylate Kinase (dGMP:ATP) (DGK1), EC 2.7.4.12, 2.7.4.13, 2.7.4.8
   ATP + dGMP <=> ADP + dGDP  (cytosol)
   Genes: (WP_002852746.1 or CJJ8425_RS05715) or (CJJ8425_RS05715 or WP_002852746.1)

22. adenylate kinase (dGTP) (ADK9)
   AMP + dGTP <=> ADP + dGDP  (cytosol)
   Genes: 360110.4.948_17.peg

23. Nucleoside-Diphosphate Kinase (ATP:dGDP) (NDPK5), EC 2.7.4.6
   ATP + dGDP <=> ADP + dGTP  (cytosol)
   Genes: CJJ8425_RS02435 or WP_002858685.1

24. Deoxyuridine Kinase (ATP:Deoxyuridine) (DURIK1), EC 2.7.1.145, 2.7.1.21
   ATP + Deoxyuridine => ADP + dUMP + H+  (cytosol)
   Genes: WP_002858462.1

25. Thymidylate Synthase (TMDS), EC 2.1.1.45
   dUMP + 5,10-Methylenetetrahydrofolate => 7,8-Dihydrofolate + dTMP  (cytosol)

26. DTMP Kinase (DTMPK), EC 2.7.4.12, 2.7.4.13, 2.7.4.9
   ATP + dTMP => ADP + dTDP  (cytosol)
   Genes: CJJ8425_RS00725 or WP_002852526.1

27. adenylate kinase (dTTP) (ADK10)
   AMP + dTTP <=> ADP + dTDP  (cytosol)
   Genes: 360110.4.948_17.peg

28. Nucleoside-Diphosphate Kinase (ATP:dTDP) (NDPK4), EC 2.7.4.6
   ATP + dTDP <=> ADP + dTTP  (cytosol)
   Genes: CJJ8425_RS02435 or WP_002858685.1

29. Deoxyuridine Phosphorylase (DURIPP), EC 2.4.2.1, 2.4.2.2, 2.4.2.3, 2.4.2.4
   Deoxyuridine + phosphate <=> 2-Deoxy-D-ribose 1-phosphate + uracil  (cytosol)
   Genes: WP_002853142.1

30. Guanosine ribohydrolase (GNNUC), EC 3.2.2.1
   Guanosine + H2O => Guanine + D-ribose  (cytosol)
   Genes: CJJ8425_RS02475

31. IMP Dehydrogenase (IMPD), EC 1.1.1.205
   H2O + IMP + NAD+ => H+ + NADH + Xanthosine 5-phosphate  (cytosol)
   Genes: 360110.4.508_19.peg

32. GMP Synthase (GMPS2), EC 6.3.5.2
   ATP + L-glutamine + H2O + Xanthosine 5-phosphate => AMP + L-glutamate + GMP + 2 H+ + Diphosphate  (cytosol)
   Genes: 360110.4.699_17.peg

33. Guanylate Kinase (GMP:ATP) (GK1), EC 2.7.4.8
   ATP + GMP <=> ADP + GDP  (cytosol)
   Genes: (CJJ8425_RS05715 or WP_002852746.1) or (CJJ8425_RS05715 or WP_002852746.1)

34. guanylate kinase (GMPdATP) (GK2), EC 2.7.4.8
   dATP + GMP <=> dADP + GDP  (cytosol)
   Genes: WP_002852746.1 or CJJ8425_RS05715

35. adenylate kinase (dATP) (ADK7)
   AMP + dATP <=> ADP + dADP  (cytosol)
   Genes: 360110.4.948_17.peg

36. Nucleoside-Diphosphate Kinase (ATP:dADP) (NDPK8), EC 2.7.4.6
   ATP + dADP <=> ADP + dATP  (cytosol)
   Genes: CJJ8425_RS02435 or WP_002858685.1

37. ATP:AMP Phosphotransferase Ec:2.7.4.11 (r0345)
   ATP + dAMP(2-) <=> ADP + dADP  (cytosol)
   Genes: WP_002858481.1 or CJJ8425_RS03935

38. Inosine hydrolase (INSH), EC 3.2.2.8
   H2O + Inosine => Hypoxanthine + D-ribose  (cytosol)
   Genes: CJJ8425_RS02475

39. Nucleoside-Diphosphate Kinase (ATP:GDP) (NDPK1), EC 2.7.4.6
   ATP + GDP <=> ADP + GTP  (cytosol)
   Genes: CJJ8425_RS02435 or WP_002858685.1

40. Nucleoside-Diphosphate Kinase (ATP:DIDP) (NDPK10), EC 2.7.4.6
   ATP + dIDP <=> ADP + dITP(4-)  (cytosol)
   Genes: WP_002858685.1

41. Nucleoside-Diphosphate Kinase (ATP:IDP) (NDPK9), EC 2.7.4.6
   ATP + IDP(3-) <=> ADP + ITP(3-)  (cytosol)
   Genes: CJJ8425_RS02435 or WP_002858685.1

42. ATP:nucleoside-phosphate phosphotransferase (NPPH)
   ATP + Nucleoside phosphate <=> ADP + Nucleoside diphosphate  (cytosol)
   Genes: CJJ8425_RS05715 or WP_002852746.1

43. guanosine-3,5-bis(diphosphate) 3-diphosphatase (PPGPPDP), EC 3.1.7.2
   H2O + Guanosine 3,5-bis(diphosphate) => GDP + Diphosphate  (cytosol)
   Genes: CJJ8425_RS06180

44. Purine-Nucleoside Phosphorylase (Adenosine) (PUNP1), EC 2.4.2.1
   Adenosine + phosphate <=> Adenine + alpha-D-Ribose 1-phosphate  (cytosol)
   Genes: WP_002853142.1

45. Purine-Nucleoside Phosphorylase (Xanthosine) (PUNP7), EC 2.4.2.-, 2.4.2.1
   phosphate + xanthosine <=> alpha-D-Ribose 1-phosphate + Xanthine  (cytosol)
   Genes: WP_002853142.1

46. Ribonucleoside-Diphosphate Reductase (ADP) (RNDR1), EC 1.17.4.1
   ADP + Reduced thioredoxin => dADP + H2O + Oxidized thioredoxin  (cytosol)
   Genes: CJJ8425_RS01720 or CJJ8425_RS00420

47. Ribonucleoside-Diphosphate Reductase (GDP) (RNDR2), EC 1.17.4.1
   GDP + Reduced thioredoxin => dGDP + H2O + Oxidized thioredoxin  (cytosol)
   Genes: CJJ8425_RS01720 or CJJ8425_RS00420

48. Ribonucleoside-Diphosphate Reductase (UDP) (RNDR4), EC 1.17.4.1
   Reduced thioredoxin + UDP => dUDP + H2O + Oxidized thioredoxin  (cytosol)
   Genes: CJJ8425_RS01720 or CJJ8425_RS00420

49. Sulfate Adenylyltransferase (SADT), EC 2.7.7.4
   ATP + H+ + sulfate => 5-adenylyl sulfate(2-) + Diphosphate  (cytosol)
   Genes: 360110.4.710_4.peg or 360110.4.711_11.peg

50. Adenylyl-Sulfate Kinase (ADSK), EC 2.7.1.25
   5-adenylyl sulfate(2-) + ATP => ADP + H+ + Phosphoadenosine phosphosulfate  (cytosol)
   Genes: 360110.4.288.peg

51. Thymidine Kinase (ATP:Thymidine) (TMDK1), EC 2.7.1.145, 2.7.1.21
   ATP + Thymidine => ADP + dTMP + H+  (cytosol)
   Genes: WP_002858462.1

52. UMP Kinase (UMPK), EC 2.7.4.14, 2.7.4.22, 2.7.4.4
   ATP + UMP <=> ADP + UDP  (cytosol)
   Genes: (CJJ8425_RS03935 or WP_002858481.1) or (CJJ8425_RS05715 or WP_002852746.1)

53. Guanosine Aminohydrolase (r1384), EC 3.5.4.15
   Guanosine + H2O + H+ <=> Ammonium + xanthosine  (cytosol)
   Genes: CJJ8425_RS07975

54. Xanthosine hydrolase (XTSNH), EC 3.2.2.8
   H2O + xanthosine => D-ribose + Xanthine  (cytosol)
   Genes: CJJ8425_RS02475

Genes: 360110.4.948_17.peg, WP_002858481.1, CJJ8425_RS03935, CJJ8425_RS07645, WP_002851523.1, 360110.4.288.peg, 360110.4.205.peg, CJJ8425_RS08390, CJJ8425_RS00405, CJJ8425_RS04045, WP_002858632.1, WP_002854086.1, CJJ8425_RS06530, WP_002852746.1, CJJ8425_RS05715, CJJ8425_RS00725, WP_002852526.1, WP_002858462.1, WP_002853142.1, 360110.4.699_17.peg, CJJ8425_RS02475, 360110.4.508_19.peg, CJJ8425_RS02435, WP_002858685.1, 360110.4.1257_16.peg, CJJ8425_RS06180, CJJ8425_RS01720, CJJ8425_RS00420, 360110.4.710_4.peg, 360110.4.711_11.peg, CJJ8425_RS07975